Pathway: Metabolic pathways - Apaloderma vittatum (bar-tailed trogon) (part 6 of 11)
KEGG pathway avit01100
Organism: Apaloderma vittatum (bar-tailed trogon) (Eukaryotes > Animals > Birds > other Telluraves)
Derived from the reference map by orthology, which does not show that the pathway is active here.
Only part of this genome's gene assignments is listed here.

Further reactions:
  Glutaryl-[acp] methyl ester <=> 3-Ketopimeloyl-[acp] methyl ester. Glutaryl-[acp] methyl ester + Malonyl-[acyl-carrier protein] <=> 3-Ketopimeloyl-[acp] methyl ester + CO2 + Acyl-carrier protein (R10119, EC 2.3.1.179). Catalysed by 3-oxoacyl-[acyl-carrier-protein] synthase II: OXSM.
  alpha-D-Sedoheptulopyranose 7-phosphate <=> 2-epi-5-epi-Valiolone. alpha-D-Sedoheptulopyranose 7-phosphate <=> 2-epi-5-epi-Valiolone + Orthophosphate (R10937, EC 4.2.3.152). Catalysed by 2-epi-5-epi-valiolone synthase: 104273426.
  Dodecanoyl-[acyl-carrier protein] <=> Dodecanoic acid. Dodecanoyl-[acyl-carrier protein] + H2O <=> Acyl-carrier protein + Dodecanoic acid (R04014, EC 3.1.2.21). Catalysed by medium-chain acyl-[acyl-carrier-protein] hydrolase: OLAH (104267019).
  Uridine <=> alpha-D-Ribose 1-phosphate. Uridine + Orthophosphate <=> Uracil + alpha-D-Ribose 1-phosphate (R01876, EC 2.4.2.3). Catalysed by uridine phosphorylase: UPP2 (104272331), UPP1 (104279863).
  Riboflavin <=> FMN. ATP + Riboflavin <=> ADP + FMN (R00549, EC 2.7.1.26). Catalysed by riboflavin kinase: RFK (104276871).
  5-Methoxy-2-methyl-3-(all-trans-polyprenyl)benzene-1,4-diol <=> 3-Demethylubiquinol. 5-Methoxy-2-methyl-3-(all-trans-polyprenyl)benzene-1,4-diol + Reduced acceptor + Oxygen <=> 3-Demethylubiquinol + Acceptor + H2O (R12067, EC 1.14.99.60). Catalysed by 3-demethoxyubiquinol 3-hydroxylase: COQ7.
  L-Cystathionine <=> L-Homocysteine. L-Cystathionine + H2O <=> L-Homocysteine + Ammonia + Pyruvate (R01286, EC 4.4.1.13). Catalysed by kynurenine---oxoglutarate transaminase / cysteine-S-conjugate beta-lyase / glutamine---phenylpyruvate transaminase: KYAT1 (104267922), KYAT3 (104270635).
  L-Homocysteine <=> L-Methionine. 5-Methyltetrahydrofolate + L-Homocysteine <=> Tetrahydrofolate + L-Methionine (R00946, EC 2.1.1.13). Catalysed by 5-methyltetrahydrofolate--homocysteine methyltransferase: MTR (104271559).
  Cob(II)yrinate a,c diamide <=> Adenosyl cobyrinate a,c diamide. 2 ATP + 2 Cob(II)yrinate a,c diamide + [Reduced NADPH---hemoprotein reductase] <=> 2 Triphosphate + 2 Adenosyl cobyrinate a,c diamide + [Oxidized NADPH---hemoprotein reductase] (R12184, EC 2.5.1.17). Catalysed by cob(I)alamin adenosyltransferase: MMAB (104275592).
  5-Carboxy-2-pentenoyl-CoA <=> (3S)-3-Hydroxyadipyl-CoA. 5-Carboxy-2-pentenoyl-CoA + H2O <=> (3S)-3-Hydroxyadipyl-CoA (R06942, EC 4.2.1.17). Catalysed by enoyl-CoA hydratase / 3-hydroxyacyl-CoA dehydrogenase / 3,2-trans-enoyl-CoA isomerase: EHHADH; enoyl-CoA hydratase / long-chain 3-hydroxyacyl-CoA dehydrogenase: HADHA.
  (3S)-3-Hydroxyadipyl-CoA <=> 3-Oxoadipyl-CoA. (3S)-3-Hydroxyadipyl-CoA + NAD+ <=> 3-Oxoadipyl-CoA + NADH + H+ (R06941, EC 1.1.1.35). Catalysed by 3-hydroxyacyl-CoA dehydrogenase: HADH; enoyl-CoA hydratase / 3-hydroxyacyl-CoA dehydrogenase / 3,2-trans-enoyl-CoA isomerase: EHHADH.
  Coproporphyrin III <=> Fe-coproporphyrin III. Fe-coproporphyrin III + 2 H+ <=> Coproporphyrin III + Fe2+ (R11329, EC 4.99.1.9). Catalysed by protoporphyrin/coproporphyrin ferrochelatase: FECH.
  D-Fructose 6-phosphate <=> D-Mannose 6-phosphate. D-Mannose 6-phosphate <=> D-Fructose 6-phosphate (R00772, EC 5.3.1.8). Catalysed by mannose-6-phosphate isomerase: MPI (104276271).
  Oxaloacetate <=> L-Aspartate. L-Aspartate + 2-Oxoglutarate <=> Oxaloacetate + L-Glutamate (R00355, EC 2.6.1.1). Catalysed by aspartate aminotransferase, cytoplasmic: GOT1; aspartate aminotransferase, mitochondrial: GOT2.
  Pyruvate <=> L-Alanine. L-Alanine + 2-Oxoglutarate <=> Pyruvate + L-Glutamate (R00258, EC 2.6.1.2). Catalysed by alanine transaminase: GPT2 (104268151).
  Glycine <=> 5-Aminolevulinate. Succinyl-CoA + Glycine <=> 5-Aminolevulinate + CoA + CO2 (R00830, EC 2.3.1.37). Catalysed by 5-aminolevulinate synthase: ALAS1 (104270346).
  (R)-4'-Phosphopantothenoyl-L-cysteine <=> Pantetheine 4'-phosphate. (R)-4'-Phosphopantothenoyl-L-cysteine <=> Pantetheine 4'-phosphate + CO2 (R03269, EC 4.1.1.36). Catalysed by phosphopantothenoylcysteine decarboxylase: PPCDC (104274742).
  7,8-Dihydroneopterin 3'-triphosphate <=> 6-Carboxy-5,6,7,8-tetrahydropterin. 7,8-Dihydroneopterin 3'-triphosphate + H2O <=> 6-Carboxy-5,6,7,8-tetrahydropterin + Acetaldehyde + Triphosphate (R09959, EC 4.1.2.50). Catalysed by 6-pyruvoyltetrahydropterin/6-carboxytetrahydropterin synthase: PTS.
  Acetate <=> Acetyl-CoA. ATP + Acetate + CoA <=> AMP + Diphosphate + Acetyl-CoA (R00235, EC 6.2.1.1). Catalysed by acetyl-CoA synthetase: ACSS1 (104275054), 104275331, ACSS2 (104279197).
  2-Oxo-3-hydroxy-4-phosphobutanoate <=> O-Phospho-4-hydroxy-L-threonine. O-Phospho-4-hydroxy-L-threonine + 2-Oxoglutarate <=> 2-Oxo-3-hydroxy-4-phosphobutanoate + L-Glutamate (R05085, EC 2.6.1.52). Catalysed by phosphoserine aminotransferase: PSAT1.
  Thiamin monophosphate <=> Thiamine. Thiamin monophosphate + H2O <=> Thiamine + Orthophosphate (R02135, EC 3.1.3.1, 3.1.3.2). Catalysed by alkaline phosphatase: 104276966, 104276967; low molecular weight phosphotyrosine protein phosphatase: ACP1 (104279503).
  Thiamine <=> Thiamin diphosphate. ATP + Thiamine <=> AMP + Thiamin diphosphate (R00619, EC 2.7.6.2). Catalysed by thiamine pyrophosphokinase: 104274939.
  L-Tryptophan <=> Tryptamine. L-Tryptophan <=> Tryptamine + CO2 (R00685, EC 4.1.1.105, 4.1.1.28). Catalysed by aromatic-L-amino-acid/L-tryptophan decarboxylase: DDC.
  2-trans,6-trans-Farnesal <=> Farnesoic acid. 2-trans,6-trans-Farnesal + NAD+ + H2O <=> Farnesoic acid + NADH + H+ (R08146, EC 1.2.1.3). Catalysed by aldehyde dehydrogenase (NAD+): ALDH2, ALDH3A2.
  (S)-Dihydroorotate <=> Orotate. (S)-Dihydroorotate + Quinone <=> Orotate + Hydroquinone (R01868, EC 1.3.5.2). Catalysed by dihydroorotate dehydrogenase: DHODH (104279267).
  Orotate + 5-Phospho-alpha-D-ribose 1-diphosphate <=> Orotidine 5'-phosphate. Orotidine 5'-phosphate + Diphosphate <=> Orotate + 5-Phospho-alpha-D-ribose 1-diphosphate (R01870, EC 2.4.2.10). Catalysed by uridine monophosphate synthetase: UMPS (104267931).
  Orotidine 5'-phosphate <=> UMP. Orotidine 5'-phosphate <=> UMP + CO2 (R00965, EC 4.1.1.23). Catalysed by uridine monophosphate synthetase: UMPS.
  Urate <=> 5-Hydroxyisourate. Urate + Oxygen + H2O <=> 5-Hydroxyisourate + Hydrogen peroxide (R02106, EC 1.7.3.3). Catalysed by urate oxidase: 104281460.
  L-Threonine <=> 2-Oxobutanoate. L-Threonine <=> 2-Oxobutanoate + Ammonia (R00996, EC 4.3.1.19). Catalysed by threonine dehydratase: 104273853.
  L-Cystathionine <=> L-Cysteine. L-Cystathionine + H2O <=> L-Cysteine + Ammonia + 2-Oxobutanoate (R01001, EC 4.4.1.1). Catalysed by cystathionine gamma-lyase: CTH (104270295).
  L-Tyrosine <=> Tyramine. L-Tyrosine <=> Tyramine + CO2 (R00736, EC 4.1.1.28). Catalysed by aromatic-L-amino-acid/L-tryptophan decarboxylase: DDC.
  Ammonia <=> L-Glutamine. ATP + L-Glutamate + Ammonia <=> ADP + Orthophosphate + L-Glutamine (R00253, EC 6.3.1.2). Catalysed by glutamine synthetase: 104276664, 104277046.
  (2R)-3-Sulfolactate <=> 3-Sulfopyruvate. (2R)-3-Sulfolactate + NAD+ <=> 3-Sulfopyruvate + NADH + H+ (R07136, EC 1.1.1.37). Catalysed by malate dehydrogenase: MDH1; malate dehydrogenase: MDH2.
  N-Acetylornithine <=> L-Ornithine. N-Acetylornithine + H2O <=> Acetate + L-Ornithine (R00669, EC 3.5.1.14). Catalysed by aminoacylase: ACY1 (104275163).
  L-Aspartate <=> beta-Alanine. L-Aspartate <=> beta-Alanine + CO2 (R00489, EC 4.1.1.11, 4.1.1.15). Catalysed by glutamate decarboxylase: GAD2, GAD1; sulfinoalanine decarboxylase / aspartate 1-decarboxylase: GADL1 (104281294).
  Propanoyl-CoA <=> Propenoyl-CoA. Propanoyl-CoA + Oxygen <=> Propenoyl-CoA + Hydrogen peroxide (R12356, EC 1.3.3.6). Catalysed by acyl-CoA oxidase: ACOX1.
  3-Oxopropanoate <=> Acetyl-CoA. 3-Oxopropanoate + CoA + NAD+ <=> Acetyl-CoA + CO2 + NADH + H+ (R00705, EC 1.2.1.18, 1.2.1.27). Catalysed by malonate-semialdehyde dehydrogenase (acetylating) / methylmalonate-semialdehyde dehydrogenase: ALDH6A1 (104269264).
  3-Oxopropanoate <=> Acetyl-CoA. 3-Oxopropanoate + CoA + NADP+ <=> Acetyl-CoA + CO2 + NADPH + H+ (R00706, EC 1.2.1.18). Catalysed by malonate-semialdehyde dehydrogenase (acetylating) / methylmalonate-semialdehyde dehydrogenase: ALDH6A1.
  Pantothenate <=> D-4'-Phosphopantothenate. ATP + Pantothenate <=> ADP + D-4'-Phosphopantothenate (R03018, EC 2.7.1.33). Catalysed by type II pantothenate kinase: PANK3 (104268751), PANK1 (104269193), 104277491.
  (GlcNAc)2 (Man)9 (Asn)1 <=> (GlcNAc)2 (Man)8 (Asn)1. H2O + G00011 <=> D-Mannose + G10694 (R06722, EC 3.2.1.209). Catalysed by endoplasmic reticulum Man9GlcNAc2 1,2-alpha-mannosidase: MAN1B1 (104271161).
  (GlcNAc)2 (Man)8 (Asn)1 <=> (GlcNAc)2 (Man)5 (Asn)1. G10694 + 3 H2O <=> G00012 + 3 D-Mannose (R12479, EC 3.2.1.113). Catalysed by mannosyl-oligosaccharide alpha-1,2-mannosidase: MAN1C1 (104277310), 104280472.
  Acetoacetate <=> (R)-3-Hydroxybutanoate. (R)-3-Hydroxybutanoate + NAD+ <=> Acetoacetate + NADH + H+ (R01361, EC 1.1.1.30). Catalysed by 3-hydroxybutyrate dehydrogenase: 104274951, BDH1 (104276601).
  UDP-glucose <=> Amylose. UDP-glucose + Amylose <=> UDP + Amylose (R00292, EC 2.4.1.11). Catalysed by glycogen synthase: 104267119; glycogenin: 104276697, GYG1 (104280391).
  L-Serine <=> Pyruvate. L-Serine <=> Pyruvate + Ammonia (R00220, EC 4.3.1.19). Catalysed by threonine dehydratase: 104273853.
  Spermine <=> 3-Aminopropanal. Spermine + Oxygen + H2O <=> Spermidine + 3-Aminopropanal + Hydrogen peroxide (R09076, EC 1.5.3.16). Catalysed by spermine oxidase: SMOX (104273669).
  3-Aminopropanal <=> beta-Alanine. 3-Aminopropanal + NAD+ + H2O <=> beta-Alanine + NADH + H+ (R00904, EC 1.2.1.3, 1.2.1.5). Catalysed by aldehyde dehydrogenase (NAD+): ALDH2, ALDH3A2; aldehyde dehydrogenase (NAD(P)+): 104272340; aldehyde dehydrogenase family 9 member A1: ALDH9A1; aldehyde dehydrogenase family 7 member A1: ALDH7A1.
  dTDP-glucose <=> dTDP-4-oxo-6-deoxy-D-glucose. dTDP-glucose <=> dTDP-4-oxo-6-deoxy-D-glucose + H2O (R06513, EC 4.2.1.46). Catalysed by dTDP-glucose 4,6-dehydratase: TGDS (104267277).
  N-Acetyl-alpha-D-galactosamine 1-phosphate <=> UDP-N-acetyl-D-galactosamine. UTP + N-Acetyl-alpha-D-galactosamine 1-phosphate <=> Diphosphate + UDP-N-acetyl-D-galactosamine (R10183, EC 2.7.7.83). Catalysed by UDP-N-acetylglucosamine/UDP-N-acetylgalactosamine diphosphorylase: UAP1, UAP1L1.
  L-Arginine <=> Agmatine. L-Arginine <=> Agmatine + CO2 (R00566, EC 4.1.1.19). Catalysed by arginine decarboxylase: AZIN2 (104275469).
  (S)-Malate <=> Pyruvate + CO2. (S)-Malate + NADP+ <=> Pyruvate + CO2 + NADPH + H+ (R00216, EC 1.1.1.40). Catalysed by malate dehydrogenase (oxaloacetate-decarboxylating)(NADP+): 104270527, ME1 (104276219).
  Sulfate <=> Adenylyl sulfate. ATP + Sulfate <=> Diphosphate + Adenylyl sulfate (R00529, EC 2.7.7.4). Catalysed by 3'-phosphoadenosine 5'-phosphosulfate synthase: PAPSS1 (104280128), PAPSS2 (104280182).
  Adenylyl sulfate <=> 3'-Phosphoadenylyl sulfate. ATP + Adenylyl sulfate <=> ADP + 3'-Phosphoadenylyl sulfate (R00509, EC 2.7.1.25). Catalysed by 3'-phosphoadenosine 5'-phosphosulfate synthase: PAPSS1, PAPSS2.
  2,5-Dioxopentanoate <=> 2-Oxoglutarate. 2,5-Dioxopentanoate + NADP+ + H2O <=> 2-Oxoglutarate + NADPH + H+ (R00264, EC 1.2.1.3). Catalysed by aldehyde dehydrogenase (NAD+): ALDH2, ALDH3A2.
  Phenylpyruvate <=> L-Phenylalanine. L-Phenylalanine + 2-Oxoglutarate <=> Phenylpyruvate + L-Glutamate (R00694, EC 2.6.1.1, 2.6.1.5). Catalysed by tyrosine aminotransferase: TAT; aspartate aminotransferase, cytoplasmic: GOT1; aspartate aminotransferase, mitochondrial: GOT2.
  Vitamin D3 <=> Calcidiol. Calcidiol + [Oxidized NADPH---hemoprotein reductase] + H2O <=> Vitamin D3 + [Reduced NADPH---hemoprotein reductase] + Oxygen (R03611, EC 1.14.14.24). Catalysed by vitamin D 25-hydroxylase: 104274069.
  Dihydrolipoylprotein <=> Enzyme N6-(dihydrolipoyl)lysine. Dihydrolipoylprotein + Lipoyl-carrier protein E2 <=> Glycine cleavage system H + Enzyme N6-(dihydrolipoyl)lysine (R12432, EC 2.3.1.204). Catalysed by lipoyltransferase 1: LIPT1.
  D-Mannose 6-phosphate <=> 3-Deoxy-D-glycero-D-galacto-non-2-ulopyranosonate 9-phosphate. Phosphoenolpyruvate + D-Mannose 6-phosphate + H2O <=> 3-Deoxy-D-glycero-D-galacto-non-2-ulopyranosonate 9-phosphate + Orthophosphate (R11439, EC 2.5.1.132). Catalysed by sialic acid synthase: NANS.
  3-Deoxy-D-glycero-D-galacto-non-2-ulopyranosonate <=> CMP-3-deoxy-D-glycero-D-galacto-non-2-ulopyranosonate. CTP + 3-Deoxy-D-glycero-D-galacto-non-2-ulopyranosonate <=> Diphosphate + CMP-3-deoxy-D-glycero-D-galacto-non-2-ulopyranosonate (R11441, EC 2.7.7.92). Catalysed by N-acylneuraminate/3-deoxy-D-glycero-D-galacto-nononate cytidylyltransferase: CMAS.
  UDP-glucuronate <=> UDP-D-xylose. UDP-glucuronate <=> UDP-D-xylose + CO2 (R01384, EC 4.1.1.35). Catalysed by UDP-glucuronate decarboxylase: UXS1 (104275651).
  Sphingosine 1-phosphate <=> Ethanolamine phosphate. Sphingosine 1-phosphate <=> Ethanolamine phosphate + Hexadecenal (R06516, EC 4.1.2.27). Catalysed by sphinganine-1-phosphate aldolase: SGPL1 (104267791).
  Lc3Cer <=> Paragloboside. UDP-D-galactose + Lc3Cer <=> UDP + Paragloboside (R05977, EC 2.4.1.275, 2.4.1.-). Catalysed by beta-1,4-galactosyltransferase 1: 104277655; beta-1,4-galactosyltransferase 2: 104279104; beta-1,4-galactosyltransferase 3: B4GALT3; beta-1,4-galactosyltransferase 4: B4GALT4 (104278920).
  L-Fucose 1-phosphate <=> GDP-L-fucose. GTP + L-Fucose 1-phosphate <=> Diphosphate + GDP-L-fucose (R01951, EC 2.7.7.30). Catalysed by fucose-1-phosphate guanylyltransferase: FPGT (104280922).
  Hexadecanoic acid <=> Palmitoyl-CoA. ATP + Hexadecanoic acid + CoA <=> AMP + Palmitoyl-CoA + Diphosphate (R01280, EC 6.2.1.3). Catalysed by long-chain-fatty-acid---CoA ligase: ACSL4 (104266978), ACSL3 (104269986), ACSL5 (104270583), ACSL1 (104276146), ACSL6 (104280848); long-chain-fatty-acid---CoA ligase: ACSBG1 (104268870), ACSBG2 (104278676).
  Ubiquinone + NADH + H+ => Ubiquinol + NAD+. Ubiquinone + NADH + H+ + 4 H+ <=> Ubiquinol + NAD+ + 4 H+ (R11945, EC 7.1.1.2). Catalysed by NADH dehydrogenase (ubiquinone) Fe-S protein 1: NDUFS1 (104275884); NADH dehydrogenase (ubiquinone) Fe-S protein 3: NDUFS3 (104281364); NADH dehydrogenase (ubiquinone) Fe-S protein 7: NDUFS7 (104277044); NADH dehydrogenase (ubiquinone) flavoprotein 2: NDUFV2 (104268864).
  Ubiquinone + Succinate <=> Ubiquinol + Fumarate (R13223, EC 1.3.5.1). Catalysed by succinate dehydrogenase (ubiquinone) flavoprotein subunit: SDHA; succinate dehydrogenase (ubiquinone) iron-sulfur subunit: SDHB.
  D-Ribose 5-phosphate <=> 5-Phospho-alpha-D-ribose 1-diphosphate. ATP + D-Ribose 5-phosphate <=> AMP + 5-Phospho-alpha-D-ribose 1-diphosphate (R01049, EC 2.7.6.1). Catalysed by ribose-phosphate pyrophosphokinase: 104268773, 104276622.
  (Glc)3 (GlcNAc)2 (Man)9 (PP-Dol)1 + Protein asparagine <=> Dolichyl diphosphate + (Glc)3 (GlcNAc)2 (Man)9 (Asn)1. Protein asparagine + G00008 <=> Dolichyl diphosphate + G00009 (R05976, EC 2.4.99.18). Catalysed by dolichyl-diphosphooligosaccharide---protein glycosyltransferase: STT3A (104272634), STT3B (104272724); dolichyl-diphosphooligosaccharide---protein glycosyltransferase subunit 1 (ribophorin I): RPN1 (104270019); dolichyl-diphosphooligosaccharide---protein glycosyltransferase subunit 2 (ribophorin II): RPN2 (104279318); dolichyl-diphosphooligosaccharide---protein glycosyltransferase subunit DAD1/OST2: DAD1 (104277094); dolichyl-diphosphooligosaccharide---protein glycosyltransferase subunit DDOST/WBP1: DDOST (104277791).
  ADP + Orthophosphate <=> ATP + H2O. ATP + H2O <=> ADP + Orthophosphate (R00086, EC 3.6.1.15, 3.6.1.5, 3.6.1.-). Catalysed by adenosinetriphosphatase: ENTPD2 (104279881); apyrase: ENTPD8 (104273876), ENTPD1 (104278442); nucleoside-triphosphatase: NTPCR (104268814).
  Malonyl-[acyl-carrier protein] + Hexadecanoyl-[acp] <=> 3-Oxostearoyl-[acp]. Hexadecanoyl-[acp] + Malonyl-[acyl-carrier protein] <=> 3-Oxostearoyl-[acp] + Acyl-carrier protein + CO2 (R07762, EC 2.3.1.179, 2.3.1.199). Catalysed by 3-oxoacyl-[acyl-carrier-protein] synthase II: OXSM; elongation of very long chain fatty acids protein 6: 104267408, ELOVL6 (104278526).
  Octanoyl-[acp] <=> Octanoic acid. Octanoyl-[acp] + H2O <=> Acyl-carrier protein + Octanoic acid (R08157, EC 3.1.2.21). Catalysed by medium-chain acyl-[acyl-carrier-protein] hydrolase: OLAH.
  Decanoyl-[acp] <=> Decanoic acid. Decanoyl-[acp] + H2O <=> Acyl-carrier protein + Decanoic acid (R08158, EC 3.1.2.21). Catalysed by medium-chain acyl-[acyl-carrier-protein] hydrolase: OLAH.
  Tetradecanoyl-[acp] <=> Tetradecanoic acid. Tetradecanoyl-[acp] + H2O <=> Acyl-carrier protein + Tetradecanoic acid (R08159, EC 3.1.2.14). Catalysed by fatty acid synthase, animal type: FASN.
  Hexadecanoyl-[acp] <=> Hexadecanoic acid. Hexadecanoyl-[acp] + H2O <=> Acyl-carrier protein + Hexadecanoic acid (R01706, EC 2.3.1.85). Catalysed by fatty acid synthase, animal type: FASN.
  Hexadecanoic acid <=> Palmitoyl-CoA. Palmitoyl-CoA + H2O <=> CoA + Hexadecanoic acid (R01274, EC 3.1.2.2, 3.1.2.22). Catalysed by acyl-coenzyme A thioesterase 1/2/4: 104275260; palmitoyl-protein thioesterase: PPT1 (104267880); acyl-coenzyme A thioesterase 7: ACOT7 (104270985).
  Retinol <=> Retinal. Retinol + NAD+ <=> Retinal + NADH + H+ (R02124, EC 1.1.1.1, 1.1.1.105). Catalysed by S-(hydroxymethyl)glutathione dehydrogenase / alcohol dehydrogenase: 104273921; retinol dehydrogenase / 3alpha-hydroxysteroid dehydrogenase: DHRS9; alcohol dehydrogenase 1/7: 104268248, 104268786, 104271483; all-trans-retinol dehydrogenase (NAD+): 104274809, SDR16C5 (104281401); dehydrogenase/reductase SDR family member 7C: DHRS7C (104275385).
  Retinal <=> beta-Carotene. beta-Carotene + Oxygen <=> 2 Retinal (R00032, EC 1.13.11.63). Catalysed by beta-carotene 15,15'-dioxygenase: BCO1 (104276920).
  Retinal <=> Retinoate. Retinal + NAD+ + H2O <=> Retinoate + NADH + H+ (R02123, EC 1.2.1.36). Catalysed by retinal dehydrogenase: ALDH1A3 (104268147), 104276034, ALDH1A1 (104278500), 104278661.
  Retinoate <=> all-trans-4-Hydroxyretinoic acid. Retinoate + [Reduced NADPH---hemoprotein reductase] + Oxygen <=> all-trans-4-Hydroxyretinoic acid + [Oxidized NADPH---hemoprotein reductase] + H2O (R08392, EC 1.14.14.1, 1.14.14.-). Catalysed by cytochrome P450 family 2 subfamily C: 104273142; cytochrome P450 family 2 subfamily W1: 104270692, 104270694; cytochrome P450 family 3 subfamily A: 104269979; cytochrome P450 family 26 subfamily A: 104278084; cytochrome P450 family 26 subfamily B: 104277080.
  Retinal <=> Retinoate. Retinal + Oxygen + H2O <=> Retinoate + Hydrogen peroxide (R02125, EC 1.2.3.1). Catalysed by aldehyde oxidase: 104275859.
  Links Retinyl ester and 11-cis-Retinol. Retinyl ester + H2O <=> 11-cis-Retinol + Fatty acid (R08388, EC 3.1.1.64). Catalysed by retinoid isomerohydrolase / lutein isomerase: RPE65 (104276684).
  Retinol <=> Retinal. Retinol + NADP+ <=> Retinal + NADPH + H+ (R08379, EC 1.1.1.300, 1.1.1.-). Catalysed by short-chain dehydrogenase/reductase 3: DHRS3 (104269010); retinol dehydrogenase 8: RDH8 (104271419); retinol dehydrogenase 10: RDH10 (104271914); retinol dehydrogenase 12: 104274754.
  CoA <=> Acyl-carrier protein. CoA + Apo-[acyl-carrier protein] <=> Adenosine 3',5'-bisphosphate + Acyl-carrier protein (R01625, EC 2.7.8.-). Catalysed by 4'-phosphopantetheinyl transferase: AASDHPPT (104267690).
  Pantetheine 4'-phosphate <=> Dephospho-CoA. Dephospho-CoA + H2O <=> Pantetheine 4'-phosphate + AMP (R03036, EC 3.6.1.9). Catalysed by ectonucleotide pyrophosphatase/phosphodiesterase family member 1/3: ENPP3 (104277899), ENPP1 (104281096).
  Acetyl-CoA <=> Malonyl-CoA. Malonyl-CoA <=> Acetyl-CoA + CO2 (R00233, EC 4.1.1.9). Catalysed by malonyl-CoA decarboxylase: MLYCD (104270784).
  Malonyl-CoA <=> Very-long-chain 3-oxoacyl-CoA. Very-long-chain acyl-CoA + Malonyl-CoA <=> Very-long-chain 3-oxoacyl-CoA + CO2 + CoA (R10825, EC 2.3.1.199). Catalysed by elongation of very long chain fatty acids protein 6: 104267408, ELOVL6; elongation of very long chain fatty acids protein 2: ELOVL2 (104277638); elongation of very long chain fatty acids protein 5: ELOVL5 (104272372); elongation of very long chain fatty acids protein 1: ELOVL1 (104270077); elongation of very long chain fatty acids protein 4: ELOVL4 (104277352), 104279500; elongation of very long chain fatty acids protein 7: ELOVL7 (104276694).
  Acetoacetyl-CoA <=> Acetoacetate. ATP + Acetoacetate + CoA <=> AMP + Diphosphate + Acetoacetyl-CoA (R01357, EC 6.2.1.16). Catalysed by acetoacetyl-CoA synthetase: AACS (104271070).
  Cholesterol <=> Cholesterol sulfate. Cholesterol + Sulfate <=> Cholesterol sulfate + H2O (R08941, EC 3.1.6.2). Catalysed by steryl-sulfatase: 104281463.
  Cholesterol <=> Cholesterol sulfate. Cholesterol + 3'-Phosphoadenylyl sulfate <=> Cholesterol sulfate + Adenosine 3',5'-bisphosphate (R08977, EC 2.8.2.2). Catalysed by alcohol sulfotransferase: 104281055.
  Cholesterol <=> 7-Dehydrocholesterol. Cholesterol + Oxygen + NADH + H+ <=> 7-Dehydrocholesterol + NAD+ + 2 H2O (R11007, EC 1.14.19.21). Catalysed by cholesterol 7-desaturase: 104267132.
  Cholesterol <=> 7-Dehydrocholesterol. Cholesterol + Oxygen + NADPH + H+ <=> 7-Dehydrocholesterol + NADP+ + 2 H2O (R11008, EC 1.14.19.21). Catalysed by cholesterol 7-desaturase: 104267132.
  3alpha,7alpha-Dihydroxy-5beta-cholestane <=> 3alpha,7alpha,12alpha-Trihydroxy-5beta-cholestane. 3alpha,7alpha-Dihydroxy-5beta-cholestane + [Reduced NADPH---hemoprotein reductase] + Oxygen <=> 3alpha,7alpha,12alpha-Trihydroxy-5beta-cholestane + [Oxidized NADPH---hemoprotein reductase] + H2O (R07204, EC 1.14.14.139). Catalysed by sterol 12-alpha-hydroxylase: 104270263.
  Episterol <=> 5,7,24(28)-Ergostatrienol. Episterol + 2 Ferrocytochrome b5 + Oxygen + 2 H+ <=> 5,7,24(28)-Ergostatrienol + 2 Ferricytochrome b5 + 2 H2O (R07505). Catalysed by Delta7-sterol 5-desaturase: SC5D.
  24-Methylenecholesterol <=> 24-epi-Campesterol. 24-Methylenecholesterol + NADPH + H+ <=> 24-epi-Campesterol + NADP+ (R11096, EC 1.3.1.-). Catalysed by Delta24-sterol reductase: DHCR24.
  Carnosine <=> beta-Alanyl-N(pi)-methyl-L-histidine. S-Adenosyl-L-methionine + Carnosine <=> S-Adenosyl-L-homocysteine + beta-Alanyl-N(pi)-methyl-L-histidine (R02144, EC 2.1.1.22). Catalysed by carnosine N-methyltransferase: CARNMT1 (104268438); carnosine N-methyltransferase: 104273078.
  beta-Alanine <=> Carnosine. Carnosine + H2O <=> beta-Alanine + L-Histidine (R01166, EC 3.4.13.18, 3.4.13.20). Catalysed by beta-Ala-His dipeptidase: CNDP1 (104273769); cytosolic nonspecific dipeptidase: CNDP2 (104273767).
  beta-Alanine + N(pi)-Methyl-L-histidine <=> beta-Alanyl-N(pi)-methyl-L-histidine. beta-Alanyl-N(pi)-methyl-L-histidine + H2O <=> beta-Alanine + N(pi)-Methyl-L-histidine (R03288, EC 3.4.13.20). Catalysed by beta-Ala-His dipeptidase: CNDP1.
  3-Oxopropanoate <=> beta-Alanine. beta-Alanine + 2-Oxoglutarate <=> 3-Oxopropanoate + L-Glutamate (R00908, EC 2.6.1.19). Catalysed by 4-aminobutyrate aminotransferase / (S)-3-amino-2-methylpropionate transaminase: ABAT.
  Methylmalonate <=> (R)-Methylmalonyl-CoA. Methylmalonate + CoA + ATP <=> (R)-Methylmalonyl-CoA + AMP + Diphosphate (R03383, EC 6.2.1.-). Catalysed by malonyl-CoA/methylmalonyl-CoA synthetase: ACSF3 (104278681).
  Propanoyl-CoA <=> 2-Methylacetoacetyl-CoA. Propanoyl-CoA + Acetyl-CoA <=> CoA + 2-Methylacetoacetyl-CoA (R00927, EC 2.3.1.16). Catalysed by acetyl-CoA acyltransferase 2: ACAA2; acetyl-CoA acyltransferase: HADHB; acetyl-CoA acyltransferase 1: ACAA1.
  Propanoyl-CoA <=> Enzyme N6-(S-propyldihydrolipoyl)lysine. Propanoyl-CoA + Enzyme N6-(dihydrolipoyl)lysine <=> CoA + Enzyme N6-(S-propyldihydrolipoyl)lysine (R10998, EC 2.3.1.168). Catalysed by 2-oxoisovalerate dehydrogenase E2 component (dihydrolipoyl transacylase): DBT.
  2,5-Dichloro-4-oxohex-2-enedioate <=> 2,5-Dichloro-carboxymethylenebut-2-en-4-olide. 2,5-Dichloro-carboxymethylenebut-2-en-4-olide + H2O <=> 2,5-Dichloro-4-oxohex-2-enedioate (R06835, EC 3.1.1.45). Catalysed by carboxymethylenebutenolidase: CMBL (104280445), 104280446.
  L-Glutamate <=> L-Glutamine. L-Glutamine + H2O <=> L-Glutamate + Ammonia (R00256, EC 3.5.1.2). Catalysed by glutaminase: 104274708.
  2-Oxoglutaramate <=> 2-Oxoglutarate. 2-Oxoglutaramate + H2O <=> 2-Oxoglutarate + Ammonia (R00269, EC 3.5.1.3). Catalysed by omega-amidase: NIT2 (104276202).
  L-Glutamate <=> (S)-1-Pyrroline-5-carboxylate. (S)-1-Pyrroline-5-carboxylate + NAD+ + 2 H2O <=> L-Glutamate + NADH + H+ (R00707, EC 1.2.1.88). Catalysed by 1-pyrroline-5-carboxylate dehydrogenase: ALDH4A1.
  2-Oxoglutarate <=> L-Glutamate. L-Glutamate + NAD+ + H2O <=> 2-Oxoglutarate + Ammonia + NADH + H+ (R00243, EC 1.4.1.3). Catalysed by glutamate dehydrogenase (NAD(P)+): 104268108, 104273254.
  Glycine + 2-Oxoglutarate <=> Glyoxylate + L-Glutamate. Glycine + H2O + Oxygen <=> Glyoxylate + Ammonia + Hydrogen peroxide (R00366, EC 1.4.3.3). Catalysed by D-amino-acid oxidase: DAO (104275116).
  Glyoxylate <=> Glycolate. Glycolate + NADP+ <=> Glyoxylate + NADPH + H+ (R00465, EC 1.1.1.79). Catalysed by glyoxylate/hydroxypyruvate reductase: GRHPR.
  Glyoxylate <=> (4R)-4-Hydroxy-2-oxoglutarate. (4R)-4-Hydroxy-2-oxoglutarate <=> Pyruvate + Glyoxylate (R00471, EC 4.1.3.16). Catalysed by 4-hydroxy-2-oxoglutarate aldolase: HOGA1 (104274804).
  (4R)-4-Hydroxy-2-oxoglutarate <=> L-erythro-4-Hydroxyglutamate. L-erythro-4-Hydroxyglutamate + 2-Oxoglutarate <=> (4R)-4-Hydroxy-2-oxoglutarate + L-Glutamate (R05052, EC 2.6.1.1). Catalysed by aspartate aminotransferase, cytoplasmic: GOT1; aspartate aminotransferase, mitochondrial: GOT2.
  L-erythro-4-Hydroxyglutamate <=> L-1-Pyrroline-3-hydroxy-5-carboxylate. L-1-Pyrroline-3-hydroxy-5-carboxylate + NAD+ + 2 H2O <=> L-erythro-4-Hydroxyglutamate + NADH + H+ (R04444, EC 1.2.1.88). Catalysed by 1-pyrroline-5-carboxylate dehydrogenase: ALDH4A1.
  L-erythro-4-Hydroxyglutamate <=> L-1-Pyrroline-3-hydroxy-5-carboxylate. L-1-Pyrroline-3-hydroxy-5-carboxylate + NADP+ + 2 H2O <=> L-erythro-4-Hydroxyglutamate + NADPH + H+ (R04445, EC 1.2.1.88). Catalysed by 1-pyrroline-5-carboxylate dehydrogenase: ALDH4A1.
  L-erythro-4-Hydroxyglutamate <=> L-4-Hydroxyglutamate semialdehyde. L-erythro-4-Hydroxyglutamate + NADH + H+ <=> L-4-Hydroxyglutamate semialdehyde + NAD+ + H2O (R05051, EC 1.2.1.88). Catalysed by 1-pyrroline-5-carboxylate dehydrogenase: ALDH4A1.
  L-Serine + Glyoxylate <=> Glycine + Hydroxypyruvate. L-Serine + Pyruvate <=> Hydroxypyruvate + L-Alanine (R00585, EC 2.6.1.51). Catalysed by alanine-glyoxylate transaminase / serine-glyoxylate transaminase / serine-pyruvate transaminase: AGXT.
  Pyridoxine <=> Pyridoxine phosphate. ATP + Pyridoxine <=> ADP + Pyridoxine phosphate (R01909, EC 2.7.1.35). Catalysed by pyridoxine kinase: PDXK (104267469).
  Pyridoxine <=> Pyridoxine phosphate. Pyridoxine + Orthophosphate <=> Pyridoxine phosphate + H2O (R01911, EC 3.1.3.74). Catalysed by pyridoxal phosphate phosphatase PHOSPHO2: PHOSPHO2 (104267142).
  Hydroxypyruvate <=> 2-Hydroxy-3-oxopropanoate (R01394, EC 5.3.1.22). Catalysed by hydroxypyruvate isomerase: HYI (104279802).
  L-Threonine <=> L-2-Amino-3-oxobutanoic acid. L-Threonine + NAD+ <=> L-2-Amino-3-oxobutanoic acid + NADH + H+ (R01465, EC 1.1.1.103). Catalysed by threonine 3-dehydrogenase: 104271509.
  L-Aspartate <=> N-Acetyl-L-aspartate. N-Acetyl-L-aspartate + H2O <=> Acetate + L-Aspartate (R00488, EC 3.5.1.15). Catalysed by aspartoacylase: ASPA (104280283).
  D-Aspartate <=> Oxaloacetate. D-Aspartate + H2O + Oxygen <=> Oxaloacetate + Ammonia + Hydrogen peroxide (R00359, EC 1.4.3.1). Catalysed by D-aspartate oxidase: DDO (104279822).
  Acetate <=> Acetyl-CoA. Acetyl-CoA + H2O <=> CoA + Acetate (R00227, EC 3.1.2.1). Catalysed by acetyl-CoA hydrolase: ACOT12 (104269672).
  Acetate <=> Acetyl adenylate. ATP + Acetate <=> Diphosphate + Acetyl adenylate (R00316, EC 6.2.1.1). Catalysed by acetyl-CoA synthetase: ACSS1, 104275331, ACSS2.
  Acetyl adenylate <=> Acetyl-CoA. Acetyl adenylate + CoA <=> AMP + Acetyl-CoA (R00236, EC 6.2.1.1). Catalysed by acetyl-CoA synthetase: ACSS1, 104275331, ACSS2.
  Acetaldehyde <=> Acetate. Acetaldehyde + NAD+ + H2O <=> Acetate + NADH + H+ (R00710, EC 1.2.1.3). Catalysed by aldehyde dehydrogenase (NAD+): ALDH2, ALDH3A2; aldehyde dehydrogenase family 9 member A1: ALDH9A1; aldehyde dehydrogenase family 7 member A1: ALDH7A1.
  Acetaldehyde <=> Acetate. Acetaldehyde + NADP+ + H2O <=> Acetate + NADPH + H+ (R00711, EC 1.2.1.5). Catalysed by aldehyde dehydrogenase (NAD(P)+): 104272340.
  Pyruvate <=> Acetyl-CoA. Pyruvate + CoA + NAD+ <=> Acetyl-CoA + CO2 + NADH + H+ (R00209, EC 1.2.1.104). Catalysed by pyruvate dehydrogenase E1 component subunit alpha: PDHA1 (104272332); pyruvate dehydrogenase E1 component subunit beta: PDHB (104268631); dihydrolipoyl dehydrogenase: DLD; pyruvate dehydrogenase E2 component (dihydrolipoyllysine-residue acetyltransferase): DLAT (104267750).
  Pyruvate <=> (S)-Lactate. (S)-Lactate + NAD+ <=> Pyruvate + NADH + H+ (R00703, EC 1.1.1.27). Catalysed by L-lactate dehydrogenase: LDHB (104268467), 104270771.
  Pyruvate <=> L-Cysteine. L-Cysteine + H2O <=> Hydrogen sulfide + Pyruvate + Ammonia (R00782, EC 4.4.1.1, 4.4.1.13). Catalysed by kynurenine---oxoglutarate transaminase / cysteine-S-conjugate beta-lyase / glutamine---phenylpyruvate transaminase: KYAT1, KYAT3; cystathionine gamma-lyase: CTH.
  L-Cystine <=> Thiocysteine. L-Cystine + H2O <=> Pyruvate + Ammonia + Thiocysteine (R02408, EC 4.4.1.1, 4.4.1.13). Catalysed by kynurenine---oxoglutarate transaminase / cysteine-S-conjugate beta-lyase / glutamine---phenylpyruvate transaminase: KYAT1, KYAT3; cystathionine gamma-lyase: CTH.
  L-Cysteate <=> 3-Sulfopyruvate. L-Cysteate + 2-Oxoglutarate <=> 3-Sulfopyruvate + L-Glutamate (R02433, EC 2.6.1.1). Catalysed by aspartate aminotransferase, cytoplasmic: GOT1; aspartate aminotransferase, mitochondrial: GOT2.
  Pyruvate <=> Mercaptopyruvate. Mercaptopyruvate + Thioredoxin <=> Hydrogen sulfide + Pyruvate + Thioredoxin disulfide (R03105, EC 2.8.1.2). Catalysed by thiosulfate/3-mercaptopyruvate sulfurtransferase: MPST (104277118).
  Mercaptopyruvate <=> L-Cysteine. L-Cysteine + 2-Oxoglutarate <=> Mercaptopyruvate + L-Glutamate (R00895, EC 2.6.1.3). Catalysed by cysteine transaminase: CISD1 (104277796).
